A KEGG organism pathway
Organism: Picosynechococcus sp. PCC 11901 (Prokaryotes > Bacteria > Cyanobacteriota > Picosynechococcus)
Derived from the reference map by orthology, which does not show that the pathway is active here.
Only part of this genome's gene assignments is listed here.

## Reactions
* Isopentenyl diphosphate <=> Dimethylallyl diphosphate (R01123, EC 5.3.3.2). Catalysed by isopentenyl-diphosphate Delta-isomerase: FEK30_09805.
* Geranyl diphosphate => all-trans-Nonaprenyl diphosphate. Geranyl diphosphate + 7 Isopentenyl diphosphate <=> all-trans-Nonaprenyl diphosphate + 7 Diphosphate (R09250, EC 2.5.1.84). Catalysed by all-trans-nonaprenyl-diphosphate synthase: sds (FEK30_06990).
* Geranylgeranyl diphosphate => Phytyl diphosphate. Geranylgeranyl diphosphate + 3 H+ + 3 NADPH <=> Phytyl diphosphate + 3 NADP+ (R02063, EC 1.3.1.83). Catalysed by geranylgeranyl diphosphate/geranylgeranyl-bacteriochlorophyllide a reductase: chlP (FEK30_01995).
* Geranylgeranyl diphosphate => all-trans-Nonaprenyl diphosphate. Geranylgeranyl diphosphate + 5 Isopentenyl diphosphate <=> all-trans-Nonaprenyl diphosphate + 5 Diphosphate (R09251, EC 2.5.1.85). Catalysed by all-trans-nonaprenyl-diphosphate synthase: sds.

The pathway described above: Terpenoid backbone biosynthesis - Picosynechococcus sp. PCC 11901
KEGG pathway pip00900
Class: Metabolism > Metabolism of terpenoids and polyketides

Terpenoids, also known as isoprenoids, are a large class of natural products consisting of isoprene (C5) units. There are two biosynthetic pathways, the mevalonate pathway and the non-mevalonate pathway or the MEP/DOXP pathway, for the terpenoid building blocks: isopentenyl diphosphate (IPP) and dimethylallyl diphosphate (DMAPP). The action of prenyltransferases then generates higher-order building blocks: geranyl diphosphate (GPP), farsenyl diphosphate (FPP), and geranylgeranyl diphosphate (GGPP), which are the precursors of monoterpenoids (C10), sesquiterpenoids (C15), and diterpenoids (C20), respectively. Condensation of these building blocks gives rise to the precursors of sterols (C30) and carotenoids (C40). The MEP/DOXP pathway is absent in higher animals and fungi, but in green plants the MEP/DOXP and mevalonate pathways co-exist in separate cellular compartments. The MEP/DOXP pathway, operating in the plastids, is responsible for the formation of essential oil monoterpenes and linalyl acetate, some sesquiterpenes, diterpenes, and carotenoids and phytol. The mevalonate pathway, operating in the cytosol, gives rise to triterpenes, sterols, and most sesquiterpenes.

## Modules complete in this genome
* C5 isoprenoid biosynthesis, non-mevalonate pathway (M00096)
